A KEGG organism pathway
Organism: Vibrio sp. B1Z05 (Prokaryotes > Bacteria > other Gammaproteobacteria > Vibrio)
Genes are placed on KEGG's reference pathway by orthology. The organism may not use every step.
Only part of this genome's gene assignments is listed here.

Reactions
  L-Tyrosine <=> 3-(4-Hydroxyphenyl)pyruvate. L-Tyrosine + 2-Oxoglutarate <=> 3-(4-Hydroxyphenyl)pyruvate + L-Glutamate (R00734, EC 2.6.1.9). Catalysed by histidinol-phosphate aminotransferase: hisC (QV280_05215), hisC (QV280_16770).

The pathway described above: Novobiocin biosynthesis - Vibrio sp. B1Z05
KEGG pathway viq00401
Class: Metabolism > Biosynthesis of other secondary metabolites
